Cardiolipin Biosynthesis CL(22:5(7Z,10Z,13Z,16Z,19Z)/22:5(4Z,7Z,10Z,13Z,16Z)/16:0/16:1(9Z)) (SMP0254261)

Organism: Homo sapiens
Category: Metabolite Pathway / Metabolic

Summary
Cardiolipin (CL) is an important component of the inner mitochondrial membrane where it constitutes about 20% of the total lipid composition. It is essential for the optimal function of numerous enzymes that are involved in mitochondrial energy metabolism (Wikipedia). Cardiolipin biosynthesis occurs mainly in the mitochondria, but there also exists an alternative synthesis route for CDP-diacylglycerol that takes place in the endoplasmic reticulum. This second route may supplement this pathway. All membrane-localized enzymes are coloured dark green in the image. First, dihydroxyacetone phosphate (or glycerone phosphate) from glycolysis is used by the cytosolic enzyme glycerol-3-phosphate dehydrogenase [NAD(+)] to synthesize sn-glycerol 3-phosphate. Second, the mitochondrial outer membrane enzyme glycerol-3-phosphate acyltransferase esterifies an acyl-group to the sn-1 position of sn-glycerol 3-phosphate to form 1-acyl-sn-glycerol 3-phosphate (lysophosphatidic acid or LPA). Third, the enzyme 1-acyl-sn-glycerol-3-phosphate acyltransferase converts LPA into phosphatidic acid (PA or 1,2-diacyl-sn-glycerol 3-phosphate) by esterifying an acyl-group to the sn-2 position of the glycerol backbone. PA is then transferred to the inner mitochondrial membrane to continue cardiolipin synthesis. Fourth, magnesium-dependent phosphatidate cytidylyltransferase catalyzes the conversion of PA into CDP-diacylglycerol. Fifth, CDP-diacylglycerol--glycerol-3-phosphate 3-phosphatidyltransferase synthesizes phosphatidylglycerophosphate (PGP). Sixth, phosphatidylglycerophosphatase and protein-tyrosine phosphatase dephosphorylates PGP to form phosphatidylglycerol (PG). Last, cardiolipin synthase catalyzes the synthesis of cardiolipin by transferring a phosphatidyl group from a second CDP-diacylglycerol to PG. It requires a divalent metal cation cofactor.

Reactions among these elements
1. Dihydroxyacetone phosphate + NADH => Glycerol 3-phosphate + NAD; catalyst: Glycerol-3-phosphate dehydrogenase [NAD(+)], cytoplasmic (GPD1)
2. Clupanodonoyl-CoA + Glycerol 3-phosphate => Coenzyme A + LysoPA(22:5(7Z,10Z,13Z,16Z,19Z)/0:0); catalyst: Glycerol-3-phosphate acyltransferase (GPAM)
3. LysoPA(22:5(7Z,10Z,13Z,16Z,19Z)/0:0) + Osbondoyl-CoA => PA(22:5(7Z,10Z,13Z,16Z,19Z)/22:5(4Z,7Z,10Z,13Z,16Z)) + Coenzyme A; catalyst: 1-Acyl-sn-glycerol-3-phosphate acyltransferase epsilon (AGPAT5)
4. Cytidine triphosphate + PA(22:5(7Z,10Z,13Z,16Z,19Z)/22:5(4Z,7Z,10Z,13Z,16Z)) => Pyrophosphate + CDP-DG(22:5(7Z,10Z,13Z,16Z,19Z)/22:5(4Z,7Z,10Z,13Z,16Z)); catalyst: Phosphatidate cytidylyltransferase 2 (CDS2)
5. CDP-DG(22:5(7Z,10Z,13Z,16Z,19Z)/22:5(4Z,7Z,10Z,13Z,16Z)) + Glycerol 3-phosphate => PGP(22:5(7Z,10Z,13Z,16Z,19Z)/22:5(4Z,7Z,10Z,13Z,16Z)) + Cytidine monophosphate; catalyst: CDP-diacylglycerol--glycerol-3-phosphate 3-phosphatidyltransferase, mitochondrial (PGS1)

Proteins
Glycerol-3-phosphate dehydrogenase [NAD(+)], cytoplasmic (GPD1, P21695); 1-Acyl-sn-glycerol-3-phosphate acyltransferase epsilon (AGPAT5, Q9NUQ2); Phosphatidate cytidylyltransferase 2 (CDS2, O95674); CDP-diacylglycerol--glycerol-3-phosphate 3-phosphatidyltransferase, mitochondrial (PGS1, Q32NB8); Phosphatidylglycerophosphatase and protein-tyrosine phosphatase 1 (PTPMT1, Q8WUK0); Cardiolipin synthase (CRLS1, Q9UJA2); Glycerol-3-phosphate acyltransferase

Genes in the diagram
GPAM

Metabolites
CDP-DG(16:0/16:1(9Z)); CDP-DG(22:5(7Z,10Z,13Z,16Z,19Z)/22:5(4Z,7Z,10Z,13Z,16Z)); Clupanodonoyl-CoA; Coenzyme A; Cytidine monophosphate; Cytidine triphosphate; Dihydroxyacetone phosphate; Glycerol 3-phosphate; Hydrogen Ion; LysoPA(22:5(7Z,10Z,13Z,16Z,19Z)/0:0); NAD; NADH; Osbondoyl-CoA; PA(22:5(7Z,10Z,13Z,16Z,19Z)/22:5(4Z,7Z,10Z,13Z,16Z)); PG(16:0/16:0); PGP(22:5(7Z,10Z,13Z,16Z,19Z)/22:5(4Z,7Z,10Z,13Z,16Z)); Phosphate; Pyrophosphate; Water

References
PMID 16678169, PMID 21173190, PMID 22409430, PMID 16460752, PMID 24549054, PMID 7772607, PMID 14702039, PMID 17974005